# Biosynthesis of secondary metabolites - Corynebacterium comes (part 1 of 2)
KEGG pathway ccoe01110
Organism: Corynebacterium comes (Prokaryotes > Bacteria > Actinomycetota > Corynebacterium)
Derived from the reference map by orthology, which does not show that the pathway is active here.
Class: Pathway map

Valine/isoleucine biosynthesis, pyruvate => valine / 2-oxobutanoate => isoleucine (module M00019, complete in this genome)
(1) Pyruvate <=> (S)-2-Acetolactate. (S)-2-Acetolactate + CO2 <=> 2 Pyruvate (R00226, EC 2.2.1.6). Catalysed by acetolactate synthase I/II/III large subunit: ilvB (CETAM_05720); acetolactate synthase I/III small subunit: ilvH (CETAM_05725).
(2) (S)-2-Acetolactate <=> 3-Hydroxy-3-methyl-2-oxobutanoic acid (R05071, EC 1.1.1.86). Catalysed by ketol-acid reductoisomerase: ilvC (CETAM_05730).
(3) 3-Hydroxy-3-methyl-2-oxobutanoic acid <=> (R)-2,3-Dihydroxy-3-methylbutanoate. (R)-2,3-Dihydroxy-3-methylbutanoate + NADP+ <=> 3-Hydroxy-3-methyl-2-oxobutanoic acid + NADPH + H+ (R04440, EC 1.1.1.86). Catalysed by ketol-acid reductoisomerase: ilvC.
* Alternative to steps 2-3: (S)-2-Acetolactate => (R)-2,3-Dihydroxy-3-methylbutanoate. (R)-2,3-Dihydroxy-3-methylbutanoate + NADP+ <=> (S)-2-Acetolactate + NADPH + H+ (R04439, EC 1.1.1.86). Catalysed by ketol-acid reductoisomerase: ilvC.
(4) (R)-2,3-Dihydroxy-3-methylbutanoate <=> 3-Methyl-2-oxobutanoic acid. (R)-2,3-Dihydroxy-3-methylbutanoate <=> 3-Methyl-2-oxobutanoic acid + H2O (R04441, EC 4.2.1.9). Catalysed by dihydroxy-acid dehydratase: ilvD1 (CETAM_03390), ilvD2 (CETAM_05705).
(5) 3-Methyl-2-oxobutanoic acid <=> L-Valine. L-Valine + 2-Oxoglutarate <=> 3-Methyl-2-oxobutanoic acid + L-Glutamate (R01214, EC 2.6.1.42). Catalysed by branched-chain amino acid aminotransferase: ilvE1 (CETAM_08935).
(6) New starting compound: 2-Oxobutanoate <=> (S)-2-Aceto-2-hydroxybutanoate. Pyruvate + 2-Oxobutanoate <=> (S)-2-Aceto-2-hydroxybutanoate + CO2 (R08648, EC 2.2.1.6). Catalysed by acetolactate synthase I/II/III large subunit: ilvB; acetolactate synthase I/III small subunit: ilvH.
(7) (S)-2-Aceto-2-hydroxybutanoate <=> (R)-3-Hydroxy-3-methyl-2-oxopentanoate (R05069, EC 1.1.1.86). Catalysed by ketol-acid reductoisomerase: ilvC.
(8) (R)-3-Hydroxy-3-methyl-2-oxopentanoate <=> (R)-2,3-Dihydroxy-3-methylpentanoate. (R)-2,3-Dihydroxy-3-methylpentanoate + NADP+ <=> (R)-3-Hydroxy-3-methyl-2-oxopentanoate + NADPH + H+ (R05068, EC 1.1.1.86). Catalysed by ketol-acid reductoisomerase: ilvC.
(9) (R)-2,3-Dihydroxy-3-methylpentanoate <=> (S)-3-Methyl-2-oxopentanoic acid. (R)-2,3-Dihydroxy-3-methylpentanoate <=> (S)-3-Methyl-2-oxopentanoic acid + H2O (R05070, EC 4.2.1.9). Catalysed by dihydroxy-acid dehydratase: ilvD1, ilvD2.
(10) (S)-3-Methyl-2-oxopentanoic acid <=> L-Isoleucine. L-Isoleucine + 2-Oxoglutarate <=> (S)-3-Methyl-2-oxopentanoic acid + L-Glutamate (R02199, EC 2.6.1.42). Catalysed by branched-chain amino acid aminotransferase: ilvE1.

Histidine biosynthesis, PRPP => histidine (module M00026, complete in this genome)
(1) 5-Phospho-alpha-D-ribose 1-diphosphate <=> 1-(5-Phospho-D-ribosyl)-ATP. 1-(5-Phospho-D-ribosyl)-ATP + Diphosphate <=> ATP + 5-Phospho-alpha-D-ribose 1-diphosphate (R01071, EC 2.4.2.17). Catalysed by ATP phosphoribosyltransferase: hisG (CETAM_06745).
(2) 1-(5-Phospho-D-ribosyl)-ATP <=> Phosphoribosyl-AMP. 1-(5-Phospho-D-ribosyl)-ATP + H2O <=> Phosphoribosyl-AMP + Diphosphate (R04035, EC 3.6.1.31). Catalysed by phosphoribosyl-ATP pyrophosphohydrolase: hisE (CETAM_06750).
(3) Phosphoribosyl-AMP <=> 5-(5-Phospho-D-ribosylaminoformimino)-1-(5-phosphoribosyl)-imidazole-4-carboxamide. Phosphoribosyl-AMP + H2O <=> 5-(5-Phospho-D-ribosylaminoformimino)-1-(5-phosphoribosyl)-imidazole-4-carboxamide (R04037, EC 3.5.4.19). Catalysed by phosphoribosyl-AMP cyclohydrolase: CETAM_08490.
(4) 5-(5-Phospho-D-ribosylaminoformimino)-1-(5-phosphoribosyl)-imidazole-4-carboxamide <=> N-(5'-Phospho-D-1'-ribulosylformimino)-5-amino-1-(5''-phospho-D-ribosyl)-4-imidazolecarboxamide (R04640, EC 5.3.1.16). Catalysed by phosphoribosyl isomerase A: hisA (CETAM_08505).
(5) N-(5'-Phospho-D-1'-ribulosylformimino)-5-amino-1-(5''-phospho-D-ribosyl)-4-imidazolecarboxamide <=> D-erythro-1-(Imidazol-4-yl)glycerol 3-phosphate. N-(5'-Phospho-D-1'-ribulosylformimino)-5-amino-1-(5''-phospho-D-ribosyl)-4-imidazolecarboxamide + L-Glutamine <=> D-erythro-1-(Imidazol-4-yl)glycerol 3-phosphate + 1-(5'-Phosphoribosyl)-5-amino-4-imidazolecarboxamide + L-Glutamate (R04558, EC 4.3.2.10). Catalysed by imidazole glycerol-phosphate synthase subunit HisF: hisF (CETAM_08495); imidazole glycerol-phosphate synthase subunit HisH: hisH (CETAM_08510).
(6) D-erythro-1-(Imidazol-4-yl)glycerol 3-phosphate <=> 3-(Imidazol-4-yl)-2-oxopropyl phosphate. D-erythro-1-(Imidazol-4-yl)glycerol 3-phosphate <=> 3-(Imidazol-4-yl)-2-oxopropyl phosphate + H2O (R03457, EC 4.2.1.19). Catalysed by imidazoleglycerol-phosphate dehydratase: hisB (CETAM_08525).
(7) 3-(Imidazol-4-yl)-2-oxopropyl phosphate <=> L-Histidinol phosphate. L-Histidinol phosphate + 2-Oxoglutarate <=> 3-(Imidazol-4-yl)-2-oxopropyl phosphate + L-Glutamate (R03243, EC 2.6.1.9). Catalysed by histidinol-phosphate aminotransferase: pat (CETAM_01180), hisC (CETAM_08530).
(8) L-Histidinol phosphate <=> L-Histidinol. L-Histidinol phosphate + H2O <=> L-Histidinol + Orthophosphate (R03013, EC 3.1.3.15). Catalysed by histidinol-phosphatase: hisN1 (CETAM_03405).
(9) L-Histidinol <=> L-Histidinal. L-Histidinol + NAD+ <=> L-Histidinal + NADH + H+ (R03012, EC 1.1.1.23). Catalysed by histidinol dehydrogenase: hisD (CETAM_08535).
(10) L-Histidinal <=> L-Histidine. L-Histidinal + H2O + NAD+ <=> L-Histidine + NADH + H+ (R01163, EC 1.1.1.23). Catalysed by histidinol dehydrogenase: hisD.

C5 isoprenoid biosynthesis, non-mevalonate pathway (module M00096, complete in this genome)
(1) D-Glyceraldehyde 3-phosphate + Pyruvate <=> 1-Deoxy-D-xylulose 5-phosphate. Pyruvate + D-Glyceraldehyde 3-phosphate <=> 1-Deoxy-D-xylulose 5-phosphate + CO2 (R05636, EC 2.2.1.7). Catalysed by 1-deoxy-D-xylulose-5-phosphate synthase: dxs (CETAM_07590).
(2) 1-Deoxy-D-xylulose 5-phosphate <=> 2-C-Methyl-D-erythritol 4-phosphate. 2-C-Methyl-D-erythritol 4-phosphate + NADP+ <=> 1-Deoxy-D-xylulose 5-phosphate + NADPH + H+ (R05688, EC 1.1.1.267). Catalysed by 1-deoxy-D-xylulose-5-phosphate reductoisomerase: dxr (CETAM_08185).
(3) 2-C-Methyl-D-erythritol 4-phosphate <=> 4-(Cytidine 5'-diphospho)-2-C-methyl-D-erythritol. 2-C-Methyl-D-erythritol 4-phosphate + CTP <=> 4-(Cytidine 5'-diphospho)-2-C-methyl-D-erythritol + Diphosphate (R05633, EC 2.7.7.60). Catalysed by 2-C-methyl-D-erythritol 4-phosphate cytidylyltransferase: ispD (CETAM_11495).
(4) 4-(Cytidine 5'-diphospho)-2-C-methyl-D-erythritol <=> 2-Phospho-4-(cytidine 5'-diphospho)-2-C-methyl-D-erythritol. 4-(Cytidine 5'-diphospho)-2-C-methyl-D-erythritol + ATP <=> 2-Phospho-4-(cytidine 5'-diphospho)-2-C-methyl-D-erythritol + ADP (R05634, EC 2.7.1.148). Catalysed by 4-diphosphocytidyl-2-C-methyl-D-erythritol kinase: ispE (CETAM_03955).
(5) 2-Phospho-4-(cytidine 5'-diphospho)-2-C-methyl-D-erythritol <=> 2-C-Methyl-D-erythritol 2,4-cyclodiphosphate. 2-Phospho-4-(cytidine 5'-diphospho)-2-C-methyl-D-erythritol <=> 2-C-Methyl-D-erythritol 2,4-cyclodiphosphate + CMP (R05637, EC 4.6.1.12). Catalysed by 2-C-methyl-D-erythritol 2,4-cyclodiphosphate synthase: ispF (CETAM_11490).
(6) 2-C-Methyl-D-erythritol 2,4-cyclodiphosphate <=> 1-Hydroxy-2-methyl-2-butenyl 4-diphosphate. 2-C-Methyl-D-erythritol 2,4-cyclodiphosphate + 2 Reduced ferredoxin <=> 1-Hydroxy-2-methyl-2-butenyl 4-diphosphate + H2O + 2 Oxidized ferredoxin (R08689, EC 1.17.7.1). Catalysed by (E)-4-hydroxy-3-methylbut-2-enyl-diphosphate synthase: ispG (CETAM_08175). Alternatively: 1-Hydroxy-2-methyl-2-butenyl 4-diphosphate + H2O + Oxidized flavodoxin <=> 2-C-Methyl-D-erythritol 2,4-cyclodiphosphate + Reduced flavodoxin (R10859, EC 1.17.7.3). Catalysed by (E)-4-hydroxy-3-methylbut-2-enyl-diphosphate synthase: ispG.
(7) 1-Hydroxy-2-methyl-2-butenyl 4-diphosphate <=> Isopentenyl diphosphate. 1-Hydroxy-2-methyl-2-butenyl 4-diphosphate + 2 Reduced ferredoxin + 2 H+ <=> Isopentenyl diphosphate + 2 Oxidized ferredoxin + H2O (R05884, EC 1.17.7.4). Catalysed by 4-hydroxy-3-methylbut-2-en-1-yl diphosphate reductase: ispH (CETAM_04460).
(8) Isopentenyl diphosphate <=> Dimethylallyl diphosphate (R01123, EC 5.3.3.2). Catalysed by isopentenyl-diphosphate Delta-isomerase: idi2 (CETAM_09805).

Shikimate pathway, phosphoenolpyruvate + erythrose-4P => chorismate (module M00022, complete in this genome)
(1) Phosphoenolpyruvate + D-Erythrose 4-phosphate <=> 2-Dehydro-3-deoxy-D-arabino-heptonate 7-phosphate. Phosphoenolpyruvate + D-Erythrose 4-phosphate + H2O <=> 2-Dehydro-3-deoxy-D-arabino-heptonate 7-phosphate + Orthophosphate (R01826, EC 2.5.1.54). Catalysed by 3-deoxy-7-phosphoheptulonate synthase: aroG1 (CETAM_04255), aroG2 (CETAM_08835).
(2) 2-Dehydro-3-deoxy-D-arabino-heptonate 7-phosphate <=> 3-Dehydroquinate. 2-Dehydro-3-deoxy-D-arabino-heptonate 7-phosphate <=> 3-Dehydroquinate + Orthophosphate (R03083, EC 4.2.3.4). Catalysed by 3-dehydroquinate synthase: aroB (CETAM_07225).
(3) 3-Dehydroquinate <=> 3-Dehydroshikimate. 3-Dehydroquinate <=> 3-Dehydroshikimate + H2O (R03084, EC 4.2.1.10). Catalysed by 3-dehydroquinate dehydratase II: aroQ1 (CETAM_00510), aroQ2 (CETAM_00515), aroQ3 (CETAM_07220).
(4) 3-Dehydroshikimate <=> Shikimate. Shikimate + NADP+ <=> 3-Dehydroshikimate + NADPH + H+ (R02413, EC 1.1.1.25). Catalysed by shikimate dehydrogenase: CETAM_05100.
(5) Shikimate <=> Shikimate 3-phosphate. ATP + Shikimate <=> ADP + Shikimate 3-phosphate (R02412, EC 2.7.1.71). Catalysed by shikimate kinase: aroK (CETAM_07230).
(6) Shikimate 3-phosphate <=> 5-O-(1-Carboxyvinyl)-3-phosphoshikimate. Phosphoenolpyruvate + Shikimate 3-phosphate <=> Orthophosphate + 5-O-(1-Carboxyvinyl)-3-phosphoshikimate (R03460, EC 2.5.1.19). Catalysed by 3-phosphoshikimate 1-carboxyvinyltransferase: aroA (CETAM_03265).
(7) 5-O-(1-Carboxyvinyl)-3-phosphoshikimate <=> Chorismate. 5-O-(1-Carboxyvinyl)-3-phosphoshikimate <=> Chorismate + Orthophosphate (R01714, EC 4.2.3.5). Catalysed by chorismate synthase: aroC (CETAM_07235).

Tryptophan biosynthesis, chorismate => tryptophan (module M00023, complete in this genome)
(1) Chorismate <=> Anthranilate. Chorismate + Ammonia <=> Anthranilate + Pyruvate + H2O (R00985, EC 4.1.3.27). Catalysed by anthranilate synthase component I: trpE (CETAM_13110); anthranilate synthase component II: trpG (CETAM_13115). Alternatively: Chorismate + L-Glutamine <=> Anthranilate + Pyruvate + L-Glutamate (R00986, EC 4.1.3.27). Catalysed by anthranilate synthase component I: trpE; anthranilate synthase component II: trpG.
(2) Anthranilate <=> N-(5-Phospho-D-ribosyl)anthranilate. N-(5-Phospho-D-ribosyl)anthranilate + Diphosphate <=> Anthranilate + 5-Phospho-alpha-D-ribose 1-diphosphate (R01073, EC 2.4.2.18). Catalysed by anthranilate phosphoribosyltransferase: trpGD (CETAM_13120).
(3) N-(5-Phospho-D-ribosyl)anthranilate <=> 1-(2-Carboxyphenylamino)-1-deoxy-D-ribulose 5-phosphate (R03509, EC 5.3.1.24). Catalysed by indole-3-glycerol phosphate synthase / phosphoribosylanthranilate isomerase: trpC2 (CETAM_13125); phosphoribosyl isomerase A: hisA.
(4) 1-(2-Carboxyphenylamino)-1-deoxy-D-ribulose 5-phosphate <=> Indoleglycerol phosphate. 1-(2-Carboxyphenylamino)-1-deoxy-D-ribulose 5-phosphate <=> Indoleglycerol phosphate + CO2 + H2O (R03508, EC 4.1.1.48). Catalysed by indole-3-glycerol phosphate synthase: trpC1 (CETAM_08480); indole-3-glycerol phosphate synthase / phosphoribosylanthranilate isomerase: trpC2.
(5) Indoleglycerol phosphate <=> L-Tryptophan. L-Serine + Indoleglycerol phosphate <=> L-Tryptophan + D-Glyceraldehyde 3-phosphate + H2O (R02722, EC 4.2.1.20). Catalysed by tryptophan synthase alpha chain: trpA (CETAM_13135); tryptophan synthase beta chain: trpB1 (CETAM_11350), trpB2 (CETAM_13130).

Glyoxylate cycle (module M00012, complete in this genome)
(1) Acetyl-CoA + Oxaloacetate <=> Citrate. Citrate + CoA <=> Acetyl-CoA + H2O + Oxaloacetate (R00351, EC 2.3.3.1, 2.3.3.5). Catalysed by citrate synthase: gltA2 (CETAM_03590), citA (CETAM_13250); 2-methylcitrate synthase: prpC2 (CETAM_02980).
(2) Citrate <=> cis-Aconitate. Citrate <=> cis-Aconitate + H2O (R01325, EC 4.2.1.3). Catalysed by aconitate hydratase A / 2-methylisocitrate dehydratase: acnA (CETAM_05265), acn (CETAM_06855).
(3) cis-Aconitate <=> Isocitrate. Isocitrate <=> cis-Aconitate + H2O (R01900, EC 4.2.1.3). Catalysed by aconitate hydratase A / 2-methylisocitrate dehydratase: acnA, acn.
(4) Isocitrate <=> Glyoxylate. Isocitrate <=> Succinate + Glyoxylate (R00479, EC 4.1.3.1). Catalysed by isocitrate/methylisocitrate lyase: aceA (CETAM_04005).
(5) Acetyl-CoA + Glyoxylate <=> (S)-Malate. (S)-Malate + CoA <=> Acetyl-CoA + H2O + Glyoxylate (R00472, EC 2.3.3.9). Catalysed by malate synthase: glcB (CETAM_04000).
(6) (S)-Malate <=> Oxaloacetate. (S)-Malate + NAD+ <=> Oxaloacetate + NADH + H+ (R00342, EC 1.1.1.37). Catalysed by malate dehydrogenase: mdh (CETAM_10175).

Threonine biosynthesis, aspartate => homoserine => threonine (module M00018, complete in this genome)
(1) L-Aspartate <=> 4-Phospho-L-aspartate. ATP + L-Aspartate <=> ADP + 4-Phospho-L-aspartate (R00480, EC 2.7.2.4). Catalysed by aspartate kinase: lysC (CETAM_01360).
(2) 4-Phospho-L-aspartate <=> L-Aspartate 4-semialdehyde. L-Aspartate 4-semialdehyde + Orthophosphate + NADP+ <=> 4-Phospho-L-aspartate + NADPH + H+ (R02291, EC 1.2.1.11). Catalysed by aspartate-semialdehyde dehydrogenase: asd (CETAM_01365).
(3) L-Aspartate 4-semialdehyde <=> L-Homoserine. L-Homoserine + NAD+ <=> L-Aspartate 4-semialdehyde + NADH + H+ (R01773, EC 1.1.1.3). Catalysed by homoserine dehydrogenase: hom (CETAM_05315). Alternatively: L-Homoserine + NADP+ <=> L-Aspartate 4-semialdehyde + NADPH + H+ (R01775, EC 1.1.1.3). Catalysed by homoserine dehydrogenase: hom.
(4) L-Homoserine <=> O-Phospho-L-homoserine. ATP + L-Homoserine <=> ADP + O-Phospho-L-homoserine (R01771, EC 2.7.1.39). Catalysed by homoserine kinase: thrB (CETAM_05320).
(5) O-Phospho-L-homoserine <=> L-Threonine. O-Phospho-L-homoserine + H2O <=> L-Threonine + Orthophosphate (R01466, EC 4.2.3.1). Catalysed by threonine synthase: thrC (CETAM_09085).

Pantothenate biosynthesis, valine/L-aspartate => pantothenate (module M00119, complete in this genome)
(1) L-Valine <=> 3-Methyl-2-oxobutanoic acid. Reaction R01214 (ilvE1), as in step 5 of module M00019.
(2) 3-Methyl-2-oxobutanoic acid <=> 2-Dehydropantoate. 5,10-Methylenetetrahydrofolate + 3-Methyl-2-oxobutanoic acid + H2O <=> Tetrahydrofolate + 2-Dehydropantoate (R01226, EC 2.1.2.11). Catalysed by 3-methyl-2-oxobutanoate hydroxymethyltransferase: panB (CETAM_00910).
(3) 2-Dehydropantoate <=> (R)-Pantoate. (R)-Pantoate + NADP+ <=> 2-Dehydropantoate + NADPH + H+ (R02472, EC 1.1.1.169). Catalysed by 2-dehydropantoate 2-reductase: CETAM_04840.
(4) New starting compound: L-Aspartate <=> beta-Alanine. L-Aspartate <=> beta-Alanine + CO2 (R00489, EC 4.1.1.11). Catalysed by aspartate 1-decarboxylase: panD (CETAM_02220).
(5) (R)-Pantoate + beta-Alanine <=> Pantothenate. ATP + (R)-Pantoate + beta-Alanine <=> AMP + Diphosphate + Pantothenate (R02473, EC 6.3.2.1). Catalysed by pantoate--beta-alanine ligase: panC1 (CETAM_00905), panC2 (CETAM_11600).

Leucine biosynthesis, 2-oxoisovalerate => 2-oxoisocaproate (module M00432, complete in this genome)
(1) 3-Methyl-2-oxobutanoic acid + Acetyl-CoA <=> alpha-Isopropylmalate. alpha-Isopropylmalate + CoA <=> Acetyl-CoA + 3-Methyl-2-oxobutanoic acid + H2O (R01213, EC 2.3.3.13). Catalysed by 2-isopropylmalate synthase: leuA (CETAM_01335).
(2) alpha-Isopropylmalate <=> (2R,3S)-3-Isopropylmalate. alpha-Isopropylmalate <=> 2-Isopropylmaleate + H2O (R03968, EC 4.2.1.33). Catalysed by 3-isopropylmalate/(R)-2-methylmalate dehydratase large subunit: leuC (CETAM_05895); 3-isopropylmalate/(R)-2-methylmalate dehydratase small subunit: leuD (CETAM_05900). Then: (2R,3S)-3-Isopropylmalate <=> 2-Isopropylmaleate + H2O (R04001, EC 4.2.1.33). Catalysed by 3-isopropylmalate/(R)-2-methylmalate dehydratase large subunit: leuC; 3-isopropylmalate/(R)-2-methylmalate dehydratase small subunit: leuD.
(3) (2R,3S)-3-Isopropylmalate => 4-Methyl-2-oxopentanoate. (2R,3S)-3-Isopropylmalate + NAD+ <=> (2S)-2-Isopropyl-3-oxosuccinate + NADH + H+ (R04426, EC 1.1.1.85). Catalysed by 3-isopropylmalate dehydrogenase: leuB (CETAM_05800). Then: 4-Methyl-2-oxopentanoate + CO2 <=> (2S)-2-Isopropyl-3-oxosuccinate (R01652). Non-enzymatic.

dTDP-L-Rha biosynthesis, Glc-1P => dTDP-L-Rha (module M00793, complete in this genome)
(1) D-Glucose 1-phosphate <=> dTDP-glucose. dTTP + D-Glucose 1-phosphate <=> Diphosphate + dTDP-glucose (R02328, EC 2.7.7.24). Catalysed by glucose-1-phosphate thymidylyltransferase: rmlA1 (CETAM_01690).
(2) dTDP-glucose <=> dTDP-4-oxo-6-deoxy-D-glucose. dTDP-glucose <=> dTDP-4-oxo-6-deoxy-D-glucose + H2O (R06513, EC 4.2.1.46). Catalysed by dTDP-glucose 4,6-dehydratase: rmlB (CETAM_01700).
(3) dTDP-4-oxo-6-deoxy-D-glucose <=> dTDP-4-dehydro-beta-L-rhamnose (R06514, EC 5.1.3.13). Catalysed by dTDP-4-dehydrorhamnose 3,5-epimerase/reductase: rmlD (CETAM_01695).
(4) dTDP-4-dehydro-beta-L-rhamnose <=> dTDP-L-rhamnose. dTDP-L-rhamnose + NADP+ <=> dTDP-4-dehydro-beta-L-rhamnose + NADPH + H+ (R02777, EC 1.1.1.133). Catalysed by dTDP-4-dehydrorhamnose 3,5-epimerase/reductase: rmlD.

C10-C20 isoprenoid biosynthesis, bacteria (module M00364, complete in this genome)
(1) Dimethylallyl diphosphate + Isopentenyl diphosphate <=> Geranyl diphosphate. Dimethylallyl diphosphate + Isopentenyl diphosphate <=> Diphosphate + Geranyl diphosphate (R01658, EC 2.5.1.1). Catalysed by geranylgeranyl diphosphate synthase, type I: CETAM_00615, CETAM_08815.
(2) Geranyl diphosphate + Isopentenyl diphosphate <=> trans,trans-Farnesyl diphosphate. Geranyl diphosphate + Isopentenyl diphosphate <=> Diphosphate + trans,trans-Farnesyl diphosphate (R02003, EC 2.5.1.10). Catalysed by geranylgeranyl diphosphate synthase, type I: CETAM_00615, CETAM_08815.
(3) trans,trans-Farnesyl diphosphate + Isopentenyl diphosphate <=> Geranylgeranyl diphosphate. trans,trans-Farnesyl diphosphate + Isopentenyl diphosphate <=> Diphosphate + Geranylgeranyl diphosphate (R02061, EC 2.5.1.29). Catalysed by geranylgeranyl diphosphate synthase, type I: CETAM_00615, CETAM_08815.

Cysteine biosynthesis, serine => cysteine (module M00021, complete in this genome)
(1) L-Serine <=> O-Acetyl-L-serine. L-Serine + Acetyl-CoA <=> O-Acetyl-L-serine + CoA (R00586, EC 2.3.1.30). Catalysed by serine O-acetyltransferase: cysE (CETAM_11075).
(2) O-Acetyl-L-serine + Hydrogen sulfide <=> L-Cysteine. O-Acetyl-L-serine + Hydrogen sulfide <=> L-Cysteine + Acetate (R00897, EC 2.5.1.47). Catalysed by cysteine synthase: cysK1 (CETAM_11070).

Heme biosynthesis, plants and bacteria, glutamate => heme (module M00121, partly present)
(1) L-Glutamate <=> L-Glutamyl-tRNA(Glu). tRNA(Glu) + L-Glutamate + ATP <=> L-Glutamyl-tRNA(Glu) + Diphosphate + AMP (R05578, EC 6.1.1.17). Catalysed by glutamyl-tRNA synthetase: gluQ (CETAM_01255), gltX (CETAM_05840).
(2) L-Glutamyl-tRNA(Glu) <=> (S)-4-Amino-5-oxopentanoate. L-Glutamyl-tRNA(Glu) + NADPH + H+ <=> (S)-4-Amino-5-oxopentanoate + tRNA(Glu) + NADP+ (R04109, EC 1.2.1.70). Catalysed by glutamyl-tRNA reductase: hemA (CETAM_01895).
(3) (S)-4-Amino-5-oxopentanoate <=> 5-Aminolevulinate. 5-Aminolevulinate <=> (S)-4-Amino-5-oxopentanoate (R02272, EC 5.4.3.8). Catalysed by glutamate-1-semialdehyde 2,1-aminomutase: hemL2 (CETAM_01970).
(4) 5-Aminolevulinate <=> Porphobilinogen. 2 5-Aminolevulinate <=> Porphobilinogen + 2 H2O (R00036, EC 4.2.1.24). Catalysed by porphobilinogen synthase: hemB (CETAM_01920).
(5) Porphobilinogen <=> Hydroxymethylbilane. 4 Porphobilinogen + H2O <=> Hydroxymethylbilane + 4 Ammonia (R00084, EC 2.5.1.61). Catalysed by hydroxymethylbilane synthase: hemC (CETAM_01900).
(6) Hydroxymethylbilane <=> Uroporphyrinogen III. Hydroxymethylbilane <=> Uroporphyrinogen III + H2O (R03165, EC 4.2.1.75). Catalysed by uroporphyrinogen III methyltransferase / synthase: cysG (CETAM_01910).
(7) Uroporphyrinogen III <=> Coproporphyrinogen III. Uroporphyrinogen III <=> Coproporphyrinogen III + 4 CO2 (R03197, EC 4.1.1.37). Catalysed by uroporphyrinogen decarboxylase: hemE (CETAM_01955).
(8) Coproporphyrinogen III <=> Protoporphyrinogen IX. Reaction R03220 or R06895. No gene is listed for this step.
(9) Protoporphyrinogen IX <=> Protoporphyrin. Protoporphyrinogen IX + 3 Oxygen <=> Protoporphyrin + 3 Hydrogen peroxide (R03222, EC 1.3.3.4). Catalysed by protoporphyrinogen/coproporphyrinogen III oxidase: hemY (CETAM_01960). Alternatively: Protoporphyrinogen IX + 3 Quinone <=> Protoporphyrin + 3 Hydroquinone (R09489, EC 1.3.5.3). Catalysed by menaquinone-dependent protoporphyrinogen oxidase: hemG (CETAM_04825).
(10) Protoporphyrin <=> Heme. Protoporphyrin + Fe2+ <=> Heme + 2 H+ (R00310, EC 4.98.1.1). Catalysed by protoporphyrin/coproporphyrin ferrochelatase: hemH (CETAM_06840).

Riboflavin biosynthesis, plants and bacteria, GTP => riboflavin/FMN/FAD (module M00125, partly present)
(1) GTP <=> 2,5-Diamino-6-(5-phospho-D-ribosylamino)pyrimidin-4(3H)-one. GTP + 4 H2O <=> Formate + 2,5-Diamino-6-(5-phospho-D-ribosylamino)pyrimidin-4(3H)-one + 2 Orthophosphate (R00425, EC 3.5.4.25). Catalysed by 3,4-dihydroxy 2-butanone 4-phosphate synthase / GTP cyclohydrolase II: ribBA (CETAM_07060).
(2) 2,5-Diamino-6-(5-phospho-D-ribosylamino)pyrimidin-4(3H)-one <=> 5-Amino-6-(5'-phosphoribosylamino)uracil. 2,5-Diamino-6-(5-phospho-D-ribosylamino)pyrimidin-4(3H)-one + H2O <=> 5-Amino-6-(5'-phosphoribosylamino)uracil + Ammonia (R03459, EC 3.5.4.26). Catalysed by diaminohydroxyphosphoribosylaminopyrimidine deaminase / 5-amino-6-(5-phosphoribosylamino)uracil reductase: ribD (CETAM_07070).
(3) 5-Amino-6-(5'-phosphoribosylamino)uracil <=> 5-Amino-6-(5'-phospho-D-ribitylamino)uracil. 5-Amino-6-(5'-phospho-D-ribitylamino)uracil + NADP+ <=> 5-Amino-6-(5'-phosphoribosylamino)uracil + NADPH + H+ (R03458, EC 1.1.1.193). Catalysed by diaminohydroxyphosphoribosylaminopyrimidine deaminase / 5-amino-6-(5-phosphoribosylamino)uracil reductase: ribD.
(4) 5-Amino-6-(5'-phospho-D-ribitylamino)uracil <=> 5-Amino-6-(1-D-ribitylamino)uracil. Reaction R07280. No gene is listed for this step.
(5) New starting compound: D-Ribulose 5-phosphate <=> L-3,4-Dihydroxybutan-2-one 4-phosphate. D-Ribulose 5-phosphate <=> L-3,4-Dihydroxybutan-2-one 4-phosphate + Formate (R07281, EC 4.1.99.12). Catalysed by 3,4-dihydroxy 2-butanone 4-phosphate synthase / GTP cyclohydrolase II: ribBA.
(6) 5-Amino-6-(1-D-ribitylamino)uracil + L-3,4-Dihydroxybutan-2-one 4-phosphate <=> 6,7-Dimethyl-8-(D-ribityl)lumazine. 5-Amino-6-(1-D-ribitylamino)uracil + L-3,4-Dihydroxybutan-2-one 4-phosphate <=> 6,7-Dimethyl-8-(D-ribityl)lumazine + 2 H2O + Orthophosphate (R04457, EC 2.5.1.78). Catalysed by 6,7-dimethyl-8-ribityllumazine synthase: ribH (CETAM_07055).
(7) 6,7-Dimethyl-8-(D-ribityl)lumazine <=> Riboflavin. 2 6,7-Dimethyl-8-(D-ribityl)lumazine <=> Riboflavin + 5-Amino-6-(1-D-ribitylamino)uracil (R00066, EC 2.5.1.9). Catalysed by riboflavin synthase: ribE (CETAM_07065).
(8) Riboflavin <=> FMN. ATP + Riboflavin <=> ADP + FMN (R00549, EC 2.7.1.26). Catalysed by riboflavin kinase / FMN adenylyltransferase: ribF (CETAM_08035).
(9) FMN <=> FAD. ATP + FMN <=> Diphosphate + FAD (R00161, EC 2.7.7.2). Catalysed by riboflavin kinase / FMN adenylyltransferase: ribF.

Lysine biosynthesis, DAP aminotransferase pathway, aspartate => lysine (module M00527, partly present)
(1) L-Aspartate <=> 4-Phospho-L-aspartate. Reaction R00480 (lysC), as in step 1 of module M00018.
(2) 4-Phospho-L-aspartate <=> L-Aspartate 4-semialdehyde. Reaction R02291 (asd), as in step 2 of module M00018.
(3) L-Aspartate 4-semialdehyde <=> (2S,4S)-4-Hydroxy-2,3,4,5-tetrahydrodipicolinate. L-Aspartate 4-semialdehyde + Pyruvate <=> (2S,4S)-4-Hydroxy-2,3,4,5-tetrahydrodipicolinate + H2O (R10147, EC 4.3.3.7). Catalysed by 4-hydroxy-tetrahydrodipicolinate synthase: dapA (CETAM_07990).
(4) (2S,4S)-4-Hydroxy-2,3,4,5-tetrahydrodipicolinate <=> 2,3,4,5-Tetrahydrodipicolinate. 2,3,4,5-Tetrahydrodipicolinate + NAD+ + H2O <=> (2S,4S)-4-Hydroxy-2,3,4,5-tetrahydrodipicolinate + NADH + H+ (R04198, EC 1.17.1.8). Catalysed by 4-hydroxy-tetrahydrodipicolinate reductase: dapB (CETAM_08000). Alternatively: 2,3,4,5-Tetrahydrodipicolinate + NADP+ + H2O <=> (2S,4S)-4-Hydroxy-2,3,4,5-tetrahydrodipicolinate + NADPH + H+ (R04199, EC 1.17.1.8). Catalysed by 4-hydroxy-tetrahydrodipicolinate reductase: dapB.
(5) 2,3,4,5-Tetrahydrodipicolinate <=> LL-2,6-Diaminoheptanedioate. Reaction R07613. No gene is listed for this step.
(6) LL-2,6-Diaminoheptanedioate <=> meso-2,6-Diaminoheptanedioate (R02735, EC 5.1.1.7). Catalysed by diaminopimelate epimerase: dapF (CETAM_07845).
(7) meso-2,6-Diaminoheptanedioate <=> L-Lysine. meso-2,6-Diaminoheptanedioate <=> L-Lysine + CO2 (R00451, EC 4.1.1.20). Catalysed by diaminopimelate decarboxylase: lysA1 (CETAM_05290), lysA2 (CETAM_05885).

Menaquinone biosynthesis, chorismate (+ polyprenyl-PP) => menaquinol (module M00116, partly present)
(1) Chorismate <=> Isochorismate (R01717, EC 5.4.4.2). Catalysed by isochorismate synthase: dhbC (CETAM_05830).
(2) Isochorismate <=> 2-Succinyl-5-enolpyruvyl-6-hydroxy-3-cyclohexene-1-carboxylate. Isochorismate + 2-Oxoglutarate <=> 2-Succinyl-5-enolpyruvyl-6-hydroxy-3-cyclohexene-1-carboxylate + CO2 (R08165, EC 2.2.1.9). Catalysed by 2-succinyl-5-enolpyruvyl-6-hydroxy-3-cyclohexene-1-carboxylate synthase: menD (CETAM_02065).
(3) 2-Succinyl-5-enolpyruvyl-6-hydroxy-3-cyclohexene-1-carboxylate <=> (1R,6R)-6-Hydroxy-2-succinylcyclohexa-2,4-diene-1-carboxylate. Reaction R08166. No gene is listed for this step.
(4) (1R,6R)-6-Hydroxy-2-succinylcyclohexa-2,4-diene-1-carboxylate <=> 2-Succinylbenzoate. 2-Succinylbenzoate + H2O <=> (1R,6R)-6-Hydroxy-2-succinylcyclohexa-2,4-diene-1-carboxylate (R04031, EC 4.2.1.113). Catalysed by o-succinylbenzoate synthase: ykfB2 (CETAM_02055).
(5) 2-Succinylbenzoate <=> 2-Succinylbenzoyl-CoA. ATP + 2-Succinylbenzoate + CoA <=> AMP + Diphosphate + 2-Succinylbenzoyl-CoA (R04030, EC 6.2.1.26). Catalysed by o-succinylbenzoate---CoA ligase: menE (CETAM_02030).
(6) 2-Succinylbenzoyl-CoA <=> 1,4-Dihydroxy-2-naphthoyl-CoA. 2-Succinylbenzoyl-CoA <=> 1,4-Dihydroxy-2-naphthoyl-CoA + H2O (R07263, EC 4.1.3.36). Catalysed by naphthoate synthase: menB1 (CETAM_02040), menB2 (CETAM_10660).
(7) 1,4-Dihydroxy-2-naphthoyl-CoA <=> 1,4-Dihydroxy-2-naphthoate. Reaction R07262. No gene is listed for this step.
(8) 1,4-Dihydroxy-2-naphthoate + all-trans-Polyprenyl diphosphate <=> Demethylmenaquinol. all-trans-Polyprenyl diphosphate + 1,4-Dihydroxy-2-naphthoate <=> Demethylmenaquinol + Diphosphate + CO2 (R10757, EC 2.5.1.74). Catalysed by 1,4-dihydroxy-2-naphthoate polyprenyltransferase: menA (CETAM_02020).
(9) Demethylmenaquinol <=> Menaquinol. Demethylmenaquinol + S-Adenosyl-L-methionine <=> Menaquinol + S-Adenosyl-L-homocysteine (R09736, EC 2.1.1.163). Catalysed by demethylmenaquinone methyltransferase / 2-methoxy-6-polyprenyl-1,4-benzoquinol methylase: ubiE1 (CETAM_02080).

Trehalose biosynthesis, D-glucose-1P => trehalose (module M00565, partly present)
(1) D-Glucose 1-phosphate <=> ADP-glucose. ATP + D-Glucose 1-phosphate <=> Diphosphate + ADP-glucose (R00948, EC 2.7.7.27). Catalysed by glucose-1-phosphate adenylyltransferase: glgC1 (CETAM_05035), glgC2 (CETAM_12040).
(2) ADP-glucose <=> Amylose. Reaction R02421. No gene is listed for this step.
(3) Amylose <=> Starch (R02110, EC 2.4.1.18). Catalysed by 1,4-alpha-glucan branching enzyme: glgB (CETAM_05520).
(4) Starch <=> Maltodextrin. Starch + n H2O <=> (n+1) Maltodextrin (R11261, EC 3.2.1.68). Catalysed by isoamylase: glgX (CETAM_08565).
(5) Maltodextrin <=> 1-alpha-D-[(1->4)-alpha-D-Glucosyl](n-1)-alpha-D-glucopyranoside (R01824, EC 5.4.99.15). Catalysed by (1->4)-alpha-D-glucan 1-alpha-D-glucosylmutase: treY (CETAM_08585).
(6) 1-alpha-D-[(1->4)-alpha-D-Glucosyl](n-1)-alpha-D-glucopyranoside <=> alpha,alpha-Trehalose. 1-alpha-D-[(1->4)-alpha-D-Glucosyl](n-1)-alpha-D-glucopyranoside + H2O <=> alpha,alpha-Trehalose + Maltodextrin (R11256, EC 3.2.1.141). Catalysed by maltooligosyltrehalose trehalohydrolase: treZ (CETAM_08620).

Ornithine-ammonia cycle (module M00978, partly present)
(1) Ammonia <=> L-Glutamine. ATP + L-Glutamate + Ammonia <=> ADP + Orthophosphate + L-Glutamine (R00253, EC 6.3.1.2). Catalysed by glutamine synthetase: glnA1 (CETAM_00455), glnA2 (CETAM_08995), glnA3 (CETAM_09120).
(2) L-Glutamine <=> Carbamoyl phosphate. 2 ATP + L-Glutamine + HCO3- + H2O <=> 2 ADP + Orthophosphate + L-Glutamate + Carbamoyl phosphate (R00575, EC 6.3.5.5). Catalysed by carbamoyl-phosphate synthase large subunit: carB (CETAM_07150); carbamoyl-phosphate synthase small subunit: carA (CETAM_07155).
(3) Carbamoyl phosphate <=> L-Citrulline. Carbamoyl phosphate + L-Ornithine <=> Orthophosphate + L-Citrulline (R01398, EC 2.1.3.3). Catalysed by ornithine carbamoyltransferase: argF (CETAM_06225).
(4) L-Citrulline <=> N-(L-Arginino)succinate. ATP + L-Citrulline + L-Aspartate <=> AMP + Diphosphate + N-(L-Arginino)succinate (R01954, EC 6.3.4.5). Catalysed by argininosuccinate synthase: argG (CETAM_06235).
(5) N-(L-Arginino)succinate <=> L-Arginine. N-(L-Arginino)succinate <=> Fumarate + L-Arginine (R01086, EC 4.3.2.1). Catalysed by argininosuccinate lyase: argH (CETAM_06240).
(6) L-Arginine <=> CO2 + Ammonia. Reaction R13308. No gene is listed for this step.

Phenylalanine biosynthesis, chorismate => phenylpyruvate => phenylalanine (module M00024, partly present)
(1) Chorismate <=> Prephenate (R01715, EC 5.4.99.5). Catalysed by chorismate mutase: CETAM_03710.
(2) Prephenate <=> Phenylpyruvate. Prephenate <=> Phenylpyruvate + H2O + CO2 (R01373, EC 4.2.1.51). Catalysed by prephenate dehydratase: pheA (CETAM_12525).
(3) Phenylpyruvate <=> L-Phenylalanine. L-Phenylalanine + 2-Oxoglutarate <=> Phenylpyruvate + L-Glutamate (R00694, EC 2.6.1.9). Catalysed by histidinol-phosphate aminotransferase: pat, hisC.

Further reactions
* Acetyl-CoA <=> Acetoacetyl-CoA. 2 Acetyl-CoA <=> CoA + Acetoacetyl-CoA (R00238, EC 2.3.1.9). Catalysed by acetyl-CoA C-acetyltransferase: CETAM_01600, thlA (CETAM_10215), CETAM_10670.
* 2-Phosphoglycolate <=> Glycolate. 2-Phosphoglycolate + H2O <=> Glycolate + Orthophosphate (R01334, EC 3.1.3.18). Catalysed by phosphoglycolate phosphatase: CETAM_09180.
* Hydrogen peroxide <=> Oxygen. 2 Hydrogen peroxide <=> Oxygen + 2 H2O (R00009, EC 1.11.1.6). Catalysed by catalase: katA (CETAM_01375), katE (CETAM_09975).
* Glycine <=> L-Serine. 5,10-Methylenetetrahydrofolate + Glycine + H2O <=> Tetrahydrofolate + L-Serine (R00945, EC 2.1.2.1). Catalysed by glycine hydroxymethyltransferase: glyA1 (CETAM_04275).
* Glycine <=> Ammonia. Glycine + Tetrahydrofolate + NAD+ <=> 5,10-Methylenetetrahydrofolate + Ammonia + CO2 + NADH + H+ (R01221, EC 1.4.1.27). Catalysed by glycine cleavage system P protein (glycine dehydrogenase): gcvP (CETAM_08955); dihydrolipoyl dehydrogenase: lpd (CETAM_01735); glycine cleavage system T protein (aminomethyltransferase): gcvT (CETAM_08960); glycine cleavage system H protein: gcvH (CETAM_08965).
* 2-Methoxy-6-all-trans-polyprenyl-1,4-benzoquinol <=> 5-Methoxy-2-methyl-3-(all-trans-polyprenyl)benzene-1,4-diol. S-Adenosyl-L-methionine + 2-Methoxy-6-all-trans-polyprenyl-1,4-benzoquinol <=> S-Adenosyl-L-homocysteine + 5-Methoxy-2-methyl-3-(all-trans-polyprenyl)benzene-1,4-diol (R09737, EC 2.1.1.201). Catalysed by demethylmenaquinone methyltransferase / 2-methoxy-6-polyprenyl-1,4-benzoquinol methylase: ubiE1.
* D-Fructose 6-phosphate <=> D-Mannose 6-phosphate. D-Mannose 6-phosphate <=> D-Fructose 6-phosphate (R00772, EC 5.3.1.8). Catalysed by mannose-6-phosphate isomerase: manA (CETAM_03175).
* D-Mannose 6-phosphate <=> D-Mannose 1-phosphate (R01818, EC 5.4.2.8). Catalysed by phosphomannomutase: algC (CETAM_03165), CETAM_08345.
* D-Mannose 1-phosphate <=> GDP-mannose. GTP + D-Mannose 1-phosphate <=> Diphosphate + GDP-mannose (R00885, EC 2.7.7.13). Catalysed by mannose-1-phosphate guanylyltransferase: hddC (CETAM_03145).
* Uroporphyrinogen III <=> Precorrin 2. 2 S-Adenosyl-L-methionine + Uroporphyrinogen III <=> 2 S-Adenosyl-L-homocysteine + Precorrin 2 (R03194, EC 2.1.1.107). Catalysed by uroporphyrin-III C-methyltransferase: sumT (CETAM_08125); uroporphyrinogen III methyltransferase / synthase: cysG.
* Anthraniloyl-CoA <=> 2-Methylquinolin-4-ol. Anthraniloyl-CoA + 2 Malonyl-CoA <=> 2-Methylquinolin-4-ol + 3 CO2 + 3 CoA (R12049, EC 2.3.1.-). Catalysed by acyl carrier protein: acpM (CETAM_09320).
* Indoleglycerol phosphate <=> Indole. Indoleglycerol phosphate <=> Indole + D-Glyceraldehyde 3-phosphate (R02340, EC 4.2.1.20). Catalysed by tryptophan synthase alpha chain: trpA; tryptophan synthase beta chain: trpB1, trpB2.
* L-Methionine <=> S-Adenosyl-L-methionine. Orthophosphate + Diphosphate + S-Adenosyl-L-methionine <=> ATP + L-Methionine + H2O (R00177, EC 2.5.1.6). Catalysed by S-adenosylmethionine synthetase: metK (CETAM_07120).
* O-Phospho-L-serine <=> N-[(2S)-2-Amino-2-carboxyethyl]-L-glutamate. O-Phospho-L-serine + L-Glutamate <=> N-[(2S)-2-Amino-2-carboxyethyl]-L-glutamate + Orthophosphate (R11705, EC 2.5.1.140). Catalysed by N-(2-amino-2-carboxyethyl)-L-glutamate synthase: sbnA (CETAM_05880).
* Fe-coproporphyrin III <=> Heme. Fe-coproporphyrin III + 2 S-Adenosyl-L-methionine <=> Heme + 2 CO2 + 2 5'-Deoxyadenosine + 2 L-Methionine (R12002, EC 1.3.98.6). Catalysed by AdoMet-dependent heme synthase: albA (CETAM_08370).
* Fe-coproporphyrin III <=> Heme. Fe-coproporphyrin III + 2 Hydrogen peroxide <=> Heme + 2 CO2 + 4 H2O (R11522, EC 1.3.98.5). Catalysed by hydrogen peroxide-dependent heme synthase: CETAM_07570.
* L-Arogenate <=> L-Phenylalanine. L-Arogenate <=> L-Phenylalanine + H2O + CO2 (R00691, EC 4.2.1.51). Catalysed by prephenate dehydratase: pheA.
* trans,trans-Farnesyl diphosphate <=> di-trans,poly-cis-Undecaprenyl diphosphate. trans,trans-Farnesyl diphosphate + 8 Isopentenyl diphosphate <=> di-trans,poly-cis-Undecaprenyl diphosphate + 8 Diphosphate (R06447, EC 2.5.1.31). Catalysed by undecaprenyl diphosphate synthase: CETAM_09705.
* Acetyl-CoA <=> Malonyl-CoA. ATP + Acetyl-CoA + HCO3- <=> ADP + Orthophosphate + Malonyl-CoA (R00742, EC 6.4.1.2). Catalysed by acetyl-CoA/propionyl-CoA/long-chain acyl-CoA carboxylase, biotin carboxylase, biotin carboxyl carrier protein: accC (CETAM_02995).
* Acetaldehyde <=> Acetate. Acetaldehyde + NAD+ + H2O <=> Acetate + NADH + H+ (R00710, EC 1.2.1.3). Catalysed by aldehyde dehydrogenase (NAD+): gabD1 (CETAM_00360), geoB (CETAM_10290).
* cis-beta-D-Glucosyl-2-hydroxycinnamate <=> cis-2-Hydroxycinnamate. cis-beta-D-Glucosyl-2-hydroxycinnamate + H2O <=> cis-2-Hydroxycinnamate + D-Glucose (R04998, EC 3.2.1.21). Catalysed by beta-glucosidase: bglX (CETAM_06020).
* Acetaldehyde <=> Acetate. Acetaldehyde + NADP+ + H2O <=> Acetate + NADPH + H+ (R00711, EC 1.2.1.-). Catalysed by aldehyde dehydrogenase: thcA (CETAM_12105).
* Malonyl-CoA <=> Dodecanoyl-[acyl-carrier protein]. Malonyl-CoA + Acetyl-CoA <=> Dodecanoyl-[acyl-carrier protein] (R11671). Catalysed by 3-oxoacyl-[acyl-carrier protein] reductase: tsaC1 (CETAM_04370), fabG2 (CETAM_09590), ped (CETAM_10680).
* Pyruvate <=> Phosphoenolpyruvate. ATP + Pyruvate + H2O <=> AMP + Phosphoenolpyruvate + Orthophosphate (R00199, EC 2.7.9.2). Catalysed by pyruvate, water dikinase: ppsA1 (CETAM_05130), ppsA2 (CETAM_10260), cmdD (CETAM_10265).
